Pathway: Nitrogen cycle - Methylocapsa sp. D3K7
KEGG pathway medk01310
Organism: Methylocapsa sp. D3K7 (Prokaryotes > Bacteria > Alphaproteobacteria > Methylocapsa)
Projected from a reference pathway through KEGG orthologs, so not all of it need apply to this organism.
Class: Pathway map

Assimilatory nitrate reduction, nitrate => ammonia (module M00531, complete in this genome)
Step 1: Nitrate => Nitrite. Nitrite + Acceptor + H2O <=> Nitrate + Reduced acceptor (R00798, EC 1.7.99.-). Catalysed by assimilatory nitrate reductase catalytic subunit: QEV83_06365.
Step 2: Nitrite => Ammonia. Ammonia + 2 H2O + 6 Oxidized ferredoxin <=> Nitrite + 6 Reduced ferredoxin + 6 H+ (R00790, EC 1.7.7.1). Catalysed by ferredoxin-nitrite reductase: QEV83_06355. Alternatively: Ammonia + 3 NAD+ + 2 H2O <=> Nitrite + 3 NADH + 3 H+ (R00787, EC 1.7.1.4). Catalysed by nitrite reductase [NAD(P)H] large subunit: QEV83_06350. Alternatively: Ammonia + 3 NADP+ + 2 H2O <=> Nitrite + 3 NADPH + 3 H+ (R00789, EC 1.7.1.4). Catalysed by nitrite reductase [NAD(P)H] large subunit: QEV83_06350.

Further reactions
  Nitrogen => Ammonia. 16 ATP + Nitrogen + 8 Reduced ferredoxin + 8 H+ + 16 H2O <=> 16 Orthophosphate + 16 ADP + 8 Oxidized ferredoxin + 2 Ammonia + Hydrogen (R05185, EC 1.18.6.1). Catalysed by nitrogenase molybdenum-iron protein alpha chain: nifD (QEV83_10595); nitrogenase iron protein NifH: nifH (QEV83_10590); nitrogenase molybdenum-iron protein beta chain: nifK (QEV83_10600).
  Ammonia => Hydroxylamine. Ammonia + Oxygen + Ubiquinol <=> Hydroxylamine + H2O + Ubiquinone (R00148, EC 1.14.99.39). Catalysed by methane/ammonia monooxygenase subunit B: amoB (QEV83_09610); methane/ammonia monooxygenase subunit C: amoC (QEV83_01610), amoC (QEV83_03090), amoC (QEV83_05850), amoC (QEV83_09620).

Modules complete in this genome
  Assimilatory nitrate reduction, nitrate => ammonia (M00531)
  Nitrogen fixation, nitrogen => ammonia (M00175)
